Histidine metabolism in Streptococcus pyogenes str. Manfredo
Subsystem of 160491.19 (emmamglass/PATHGENN), a genome-scale metabolic model of Streptococcus pyogenes str. Manfredo. It holds 5 reactions and 6 genes.
The model file names no subsystems; reactions are grouped by the subsystem or pathway that their identifiers have in BiGG, VMH, KEGG or MetaCyc, so a group may be only a fragment of its pathway.
Identifiers like spf:SpyM51730 are KEGG genes, often of other species, which seem to stand in for this genome's matching genes.

1. 5-Formiminotetrahydrofolate:L-glutamate N-formiminotransferase (rxn01641_c), EC 2.1.2.5
   5-Formiminotetrahydrofolate + L-Glutamate <-> N-Formimino-L-glutamate + Tetrahydrofolate  (cytosol)
   Genes: spf:SpyM51730 or acf:AciM339_1462

2. N-Formimino-L-glutamate formiminohydrolase (rxn01639_c), EC 3.5.3.8
   Formamide + L-Glutamate -> N-Formimino-L-glutamate + H2O  (cytosol)
   Genes: spf:SpyM51736

3. 4-imidazolone-5-propanoate amidohydrolase (rxn01642_c), EC 3.5.2.7
   4-Imidazolone-5-propanoate + H2O -> N-Formimino-L-glutamate  (cytosol)
   Genes: spf:SpyM51728

4. L-Histidine Ammonia-Lyase (Urocanate-Forming) (rxn00867_c), EC 4.3.1.3
   L-Histidine -> Urocanate + NH3  (cytosol)
   Genes: spf:SpyM51735

5. 4,5-Dihydro-4-oxo-5-imidazolepropanoate hydro-lyase (rxn02085_c), EC 4.2.1.49
   4-Imidazolone-5-propanoate <-> H2O + Urocanate  (cytosol)
   Genes: spf:SpyM51729

Genes: spf:SpyM51730, acf:AciM339_1462, spf:SpyM51736, spf:SpyM51728, spf:SpyM51735, spf:SpyM51729